Streptomycin biosynthesis in Falsiroseomonas stagni
Subsystem of 484882.0 (lanl/friendlyNets), a genome-scale metabolic model of Falsiroseomonas stagni. It holds 7 reactions and 9 genes.
The model file names no subsystems; reactions are grouped by the subsystem or pathway that their identifiers have in BiGG, VMH, KEGG or MetaCyc, so a group may be only a fragment of its pathway.

1. dTTP:alpha-D-glucose-1-phosphate thymidylyltransferase (rxn01675_c0), EC 2.7.7.24
   Glucose-1-phosphate + TTP -> PPi + dTDPglucose  (cytosol)
   Genes: SFK71971.1

2. dTDPglucose 4,6-hydro-lyase (rxn01997_c0), EC 4.2.1.46
   dTDPglucose -> H2O + dTDP-4-oxo-6-deoxy-D-glucose  (cytosol)
   Genes: SFK89694.1

3. dTDP-4-dehydro-6-deoxy-D-glucose 3,5-epimerase (rxn02000_c0), EC 5.1.3.13
   dTDP-4-oxo-6-deoxy-D-glucose <-> dTDP-4-oxo-L-rhamnose  (cytosol)
   Genes: SFK71946.1 or SFK94543.1 or SFK58970.1

4. dTDP-6-deoxy-L-mannose:NADP+ 4-oxidoreductase (rxn02003_c0), EC 1.1.1.133
   dTDP-rhamnose + NADP <-> NADPH + H+ + dTDP-4-oxo-L-rhamnose  (cytosol)
   Genes: SFK71956.1

5. 1D-myo-Inositol 3-phosphate phosphohydrolase (rxn00883_c0), EC 3.1.3.25
   Inositol 3-phosphate + H2O -> Phosphate + L-Inositol  (cytosol)
   Genes: SFK39710.1

6. myo-Inositol:NAD+ 2-oxidoreductase (rxn00879_c0), EC 1.1.1.18
   NAD + L-Inositol <-> 2-Inosose + NADH + H+  (cytosol)
   Genes: SFK38340.1

7. ATP:D-glucose 6-phosphotransferase (rxn00216_c0), EC 2.7.1.1, 2.7.1.2
   ATP + D-Glucose -> ADP + H+ + D-glucose-6-phosphate  (cytosol)
   Genes: SFL03224.1

Genes: SFK71946.1, SFK94543.1, SFK58970.1, SFK89694.1, SFK38340.1, SFK71971.1, SFK39710.1, SFL03224.1, SFK71956.1